EMBL GEMs Streptomyces alni CGMCC 4 3510: Methionine Metabolism
Organism: Streptomyces alni CGMCC 4 3510
17 reactions and 11 genes.
The model file names no subsystems; reactions are grouped by the subsystem or pathway that their identifiers have in BiGG, VMH, KEGG or MetaCyc, so a group may be only a fragment of its pathway.

- L-Homoserine + Succinyl-CoA -> CoA + O-Succinyl-L-homoserine in the cytosol. Homoserine O-succinyltransferase (EC 2.3.1.46), no gene assigned.
- L-Cysteine + O-Succinyl-L-homoserine -> L-Cystathionine + H+ + Succinate in the cytosol. O-succinylhomoserine lyase (L-cysteine) (EC 2.5.1.48), encoded by WP_093711992.1.
- L-Cystathionine + H2O -> 2-Oxobutanoate + L-Cysteine + Ammonium in the cytosol. Cystathionine g lyase (EC 4.4.1.1), encoded by WP_093711992.1 or WP_093712500.1.
- L-Cystathionine + H2O -> L-Homocysteine + Ammonium + Pyruvate in the cytosol. Cystathionine b-lyase (EC 4.4.1.8), encoded by WP_093712500.1.
- S-Adenosyl-L-homocysteine + H2O <-> Adenosine + L-Homocysteine in the cytosol. Adenosylhomocysteinase (EC 3.3.1.1), encoded by WP_093714016.1.
- L-Homocysteine + L-Serine -> L-Cystathionine + H2O in the cytosol. Cystathionine beta synthase (EC 4.2.1.22), encoded by WP_093714064.1.
- S-Adenosyl-L-methionine + L-Homocysteine -> S-Adenosyl-L-homocysteine + H+ + L-Methionine in the cytosol. Homocysteine S-methyltransferase (EC 2.1.1.10), encoded by WP_093713063.1 or WP_093713535.1.
- S-Adenosyl-L-methionine + Cytosine <-> S-Adenosyl-L-homocysteine + H+ + 5-Methylcytosine in the cytosol. Cytosine 5 methyltransferase (EC 2.1.1.37), no gene assigned.
- ATP + H2O + L-Methionine -> S-Adenosyl-L-methionine + Phosphate + Diphosphate in the cytosol. Methionine adenosyltransferase (EC 2.5.1.6), encoded by WP_093712870.1.
- H2O + L-Methionine -> 2-Oxobutanoate + Ammonium + Methanethiol in the cytosol. Methionine g lyase (EC 4.4.1.11), encoded by WP_093712500.1.
- Hydrogen peroxide + L-Methionine -> H2O + L-Methionine Sulfoxide in the cytosol. Methionine oxidation (spontaneous), spontaneous (no gene).
- L-Methionine Sulfoxide + Reduced thioredoxin -> H2O + L-Methionine + Oxidized thioredoxin in the cytosol. L-methionine-S-oxide reductase (EC 1.8.4.14), encoded by WP_093717699.1.
- Hydrogen peroxide + L-Methionine -> H2O + L-methionine-R-sulfoxide in the cytosol. Methionine oxidation 2 (spontaneous), spontaneous (no gene).
- L-methionine-R-sulfoxide + Reduced thioredoxin -> H2O + L-Methionine + Oxidized thioredoxin in the cytosol. L-methionine-R-sulfoxide reductase (EC 1.8.4.14), encoded by WP_093713442.1.
- 5-Methyltetrahydrofolate + L-Homocysteine -> H+ + L-Methionine + 5,6,7,8-Tetrahydrofolate in the cytosol. Methionine synthase (EC 2.1.1.13), encoded by WP_093714880.1 or WP_093717387.1.
- Hydrogen sulfide + O-Succinyl-L-homoserine -> H+ + L-Homocysteine + Succinate in the cytosol. O-succinylhomoserine lyase (H2S) (EC 2.5.1.48), encoded by WP_093711992.1.
- H2O + O-Succinyl-L-homoserine -> 2-Oxobutanoate + H+ + Ammonium + Succinate in the cytosol. O succinylhomoserine lyase  elimination   reversible (EC 4.2.99.9), encoded by WP_093711992.1.

Genes: WP_093714016.1, WP_093711992.1, WP_093712500.1, WP_093714064.1, WP_093713063.1, WP_093713535.1, WP_093712870.1, WP_093714880.1, WP_093717387.1, WP_093717699.1, WP_093713442.1